Folate Metabolism in an organism or community that the file does not name
Subsystem of B_ovatus (behzadk/ParaGEM), a genome-scale metabolic model of an organism or community that the file does not name. It holds 18 reactions and 14 genes.
The model file names no subsystems; reactions are grouped by the subsystem or pathway that their identifiers have in BiGG, VMH, KEGG or MetaCyc, so a group may be only a fragment of its pathway.

reaction | equation | compartment | EC | gene rule | PMID
Alkaline phosphatase  Dihydroneopterin | 2-Amino-4-hydroxy-6-(erythro-1,2,3-trihydroxypropyl)dihydropteridine triphosphate + 3 H2O => Dihydroneopterin + 2 H+ + 3 Phosphate | cytosol | 3.1.3.1 | EDO10889_1 or EDO11618_1 | -
Formimidoyltransferase cyclodeaminase reversible | 2 H+ + 5forthf c => 5,10-Methenyltetrahydrofolate + Ammonium | cytosol | 4.3.1.4 | - | -
Methenyltetrahydrofolate cyclohydrolase | H2O + 5,10-Methenyltetrahydrofolate <=> 10-Formyltetrahydrofolate + H+ | cytosol | 3.5.4.9 | EDO09965_1 or EDO11943_1 or EDO13246_1 | -
Formyltetrahydrofolate deformylase | 10-Formyltetrahydrofolate + H2O => Formate + H+ + 5,6,7,8-Tetrahydrofolate | cytosol | 3.5.1.10 | EDO14110_1 | -
Formate-tetrahydrofolate ligase | ATP + Formate + 5,6,7,8-Tetrahydrofolate => 10-Formyltetrahydrofolate + ADP + Phosphate | cytosol | 6.3.4.3 | EDO09965_1 or EDO11943_1 | -
Formimidoyltransferase cyclodeaminase | L-Glutamate + 5forthf c <=> H+ + 5,6,7,8-Tetrahydrofolate + N-Formimidoyl-L-glutamate | cytosol | 4.3.1.4 | EDO13248_1 | -
Glycine Cleavage System | Glycine + Nicotinamide adenine dinucleotide + 5,6,7,8-Tetrahydrofolate => CO2 + 5,10-Methylenetetrahydrofolate + Nicotinamide adenine dinucleotide - reduced + Ammonium | cytosol | 2.1.2.10 | EDO12800_1 | -
Methylenetetrahydrofolate dehydrogenase (NADP) | 5,10-Methylenetetrahydrofolate + Nicotinamide adenine dinucleotide phosphate <=> 5,10-Methenyltetrahydrofolate + Nicotinamide adenine dinucleotide phosphate - reduced | cytosol | 1.5.1.5 | EDO09965_1 | -
Tetrahydrofolate aminomethyltransferase | H2O + 5,10-Methenyltetrahydrofolate => 5-Formyltetrahydrofolate + H+ | cytosol | 2.1.2.10 | EDO11946_1 | -
5 formethyltetrahydrofolate cyclo ligase | 5-Formyltetrahydrofolate + ATP => ADP + 5,10-Methenyltetrahydrofolate + Phosphate | cytosol | 6.3.3.2 | EDO09231_1 | -
5-Formyltetrahydrofolate | 5-Formyltetrahydrofolate + L-Glutamate + H+ => 5,6,7,8-Tetrahydrofolate + N-Formyl-L-glutamate | cytosol | 2.1.2.5 | EDO13248_1 | -
5,10-methylenetetrahydrofolate reductase (NADH) | 2 H+ + 5,10-Methylenetetrahydrofolate + Nicotinamide adenine dinucleotide - reduced => 5-Methyltetrahydrofolate + Nicotinamide adenine dinucleotide | cytosol | 1.5.1.20 | EDO11030_1 | -
5 10 methylenetetrahydrofolatereductase  NADPH | 2 H+ + 5,10-Methylenetetrahydrofolate + Nicotinamide adenine dinucleotide phosphate - reduced => 5-Methyltetrahydrofolate + Nicotinamide adenine dinucleotide phosphate | cytosol | 1.5.1.20 | EDO11030_1 | -
Glycolaldehyde dehydrogenase | Glycolaldehyde + H2O + Nicotinamide adenine dinucleotide => Glycolate + 2 H+ + Nicotinamide adenine dinucleotide - reduced | cytosol | 1.2.1.21 | - | -
2-amino-4-hydroxy-6-hydroxymethyldihydropteridine diphosphokinase | ATP + 2 Amino 4 hydroxy 6 hydroxymethyl 7 8 dihydropteridine => AMP + H+ + 2 Amino 4 hydroxy 6 hydroxymethyl 7 8 dihydropteridine diphosphate C7H8N5O8P2 | cytosol | - | EDO11706_1 | -
Dihydropteroate synthase | 4-Aminobenzoate + 2 Amino 4 hydroxy 6 hydroxymethyl 7 8 dihydropteridine diphosphate C7H8N5O8P2 => Dihydropteroate + Diphosphate | cytosol | 2.5.1.15 | EDO10846_1 | -
Dihydrofolate reductase | 7,8-Dihydrofolate + Nicotinamide adenine dinucleotide phosphate <=> Nicotinamide adenine dinucleotide phosphate - reduced + Folate | cytosol | - | EDO13622_1 | -
Folate reductase | Nicotinamide adenine dinucleotide phosphate - reduced + Folate => 7,8-Dihydrofolate + Nicotinamide adenine dinucleotide phosphate | cytosol | 1.5.1.3 | - | -